One subsystem of Generated by homology with MetaCyc database (JunGeng/Microbiota-D3), a genome-scale metabolic model of Streptococcus constellatus subsp. constellatus: 4 reactions and 4 genes.

- guanosine + phosphate <=> guanine + alpha-D-ribose-1-phosphate in the system. guanosine phosphorylase (EC 2.4.2.15, 2.4.2.1), encoded by deoD [WP_006269621.1] or I6J13_RS03770 [WP_006269683.1].
- adenosine + phosphate <=> adenine + alpha-D-ribose-1-phosphate in the system. adenosine phosphorylase (EC 2.4.2.1), encoded by deoD [WP_006269621.1].
- phosphate + uridine <=> alpha-D-ribose-1-phosphate + uracil in the system. uridine phosphorylase (EC 2.4.2.2, 2.4.2.3), encoded by I6J13_RS02365 [WP_006269411.1].
- ATP + cytidine => ADP + CMP + H+ in the system. cytidine kinase (EC 2.7.1.213), encoded by udk [WP_003068781.1].

Subsystem: nucleoside and nucleotide degradation (archaea)